One subsystem of Bacillus_amyloliquefaciens_strain_ONU_553_SEED_model (emmamglass/reconstructor), a genome-scale metabolic model of Bacillus amyloliquefaciens: 3 reactions and 8 genes.
The model file names no subsystems; reactions are grouped by the subsystem or pathway that their identifiers have in BiGG, VMH, KEGG or MetaCyc, so a group may be only a fragment of its pathway.

- NAD + BDOH <=> NADH + H+ + ACTN in the cytosol_0. R Butane 2 3 diol NAD plus oxidoreductase (EC 1.1.1.4), encoded by fig|1390.556.peg.691.
- ACTN <=> (S)-Acetoin in the cytosol_0. Acetoin racemase (EC 5.1.2.4), encoded by fig|1390.556.peg.1646.
- ATP + CoA + Acetoacetate => PPi + AMP + H+ + Acetoacetyl-CoA in the cytosol_0. Acetoacetate:CoA ligase (AMP-forming) (EC 6.2.1.16), encoded by (fig|1390.556.peg.1936 or fig|1390.556.peg.1078 or fig|1390.556.peg.1086 or fig|1390.556.peg.406 or fig|1390.556.peg.2298 or fig|1390.556.peg.2679) and unknown gene.

Genes: fig|1390.556.peg.691, fig|1390.556.peg.1646, fig|1390.556.peg.1936, fig|1390.556.peg.1078, fig|1390.556.peg.1086, fig|1390.556.peg.406, fig|1390.556.peg.2298, fig|1390.556.peg.2679

Subsystem: Butanoate metabolism